Fructose and mannose metabolism - Rickettsia rickettsii Sheila Smith
KEGG pathway rri00051
Organism: Rickettsia rickettsii Sheila Smith (Prokaryotes > Bacteria > Alphaproteobacteria > Rickettsia)
Projected from a reference pathway through KEGG orthologs, so not all of it need apply to this organism.
Class: Metabolism > Carbohydrate metabolism

GDP-Man biosynthesis, Man => GDP-Man (module M01015, partly present)
Step 1: D-Mannose => D-Mannose 6-phosphate. Reaction R01326. No gene is listed for this step.
Step 2: D-Mannose 6-phosphate <=> D-Mannose 1-phosphate (R01818, EC 5.4.2.8). Catalysed by phosphomannomutase: A1G_03735.
Step 3: D-Mannose 1-phosphate => GDP-mannose. GTP + D-Mannose 1-phosphate <=> Diphosphate + GDP-mannose (R00885, EC 2.7.7.13). Catalysed by mannose-1-phosphate guanylyltransferase: A1G_05745.

Further reactions
D-Allose 6-phosphate <=> D-Allulose 6-phosphate (R09030, EC 5.3.1.6). Catalysed by ribose 5-phosphate isomerase B: A1G_02295.
